SRR9220178.asm1 (Gibbons-Lab/2021_microbiome_course_data): Cofactor and Prosthetic Group Biosynthesis
Organism: an organism or community that the file does not name
97 reactions and 69 genes.
The model file names no subsystems; reactions are grouped by the subsystem or pathway that their identifiers have in BiGG, VMH, KEGG or MetaCyc, so a group may be only a fragment of its pathway.

1. 4-amino-4-deoxychorismate synthase (ADCS), EC 2.6.1.85
   Chorismate + L-Glutamine => 4-amino-4-deoxychorismate + L-Glutamate  (cytosol)
   Genes: k141_25_12

2. 4-aminobenzoate synthase (ADCL), EC 4.1.3.38
   4-amino-4-deoxychorismate => 4-Aminobenzoate + H+ + Pyruvate  (cytosol)
   Genes: k141_62_14

3. 1-deoxy-D-xylulose 5-phosphate synthase (DXPS), EC 2.2.1.7
   Glyceraldehyde 3-phosphate + H+ + Pyruvate => CO2 + 1-deoxy-D-xylulose 5-phosphate  (cytosol)
   Genes: k141_5_16

4. 1-deoxy-D-xylulose reductoisomerase (DXPRIi), EC 1.1.1.267
   1-deoxy-D-xylulose 5-phosphate + H+ + Nicotinamide adenine dinucleotide phosphate - reduced => 2-C-methyl-D-erythritol 4-phosphate + Nicotinamide adenine dinucleotide phosphate  (cytosol)

5. 2-C-methyl-D-erythritol 4-phosphate cytidylyltransferase (MEPCT), EC 2.7.7.60
   2-C-methyl-D-erythritol 4-phosphate + CTP + H+ => 4-(cytidine 5'-diphospho)-2-C-methyl-D-erythritol + Diphosphate  (cytosol)
   Genes: k141_62_23

6. 4-(cytidine 5'-diphospho)-2-C-methyl-D-erythritol kinase (CDPMEK), EC 2.7.1.148
   4-(cytidine 5'-diphospho)-2-C-methyl-D-erythritol + ATP => 2-phospho-4-(cytidine 5'-diphospho)-2-C-methyl-D-erythritol + ADP + H+  (cytosol)
   Genes: k141_9_44

7. 2-C-methyl-D-erythritol 2,4-cyclodiphosphate synthase (MECDPS), EC 4.6.1.12
   2-phospho-4-(cytidine 5'-diphospho)-2-C-methyl-D-erythritol => 2-C-methyl-D-erythritol 2,4-cyclodiphosphate + CMP  (cytosol)

8. Thiazole phosphate synthesis (THZPSN)
   ATP + L-Cysteine + 1-deoxy-D-xylulose 5-phosphate + L-Tyrosine => 4-Hydroxy-benzyl alcohol + 4-Methyl-5-(2-phosphoethyl)-thiazole + L-Alanine + AMP + CO2 + H2O + H+ + Diphosphate  (cytosol)
   Genes: k141_22_208 or k141_44_6 or k141_48_11

9. Thiamine-phosphate diphosphorylase (TMPPP), EC 2.5.1.3
   2-Methyl-4-amino-5-hydroxymethylpyrimidine diphosphate + 4-Methyl-5-(2-phosphoethyl)-thiazole + H+ => Diphosphate + Thiamin monophosphate  (cytosol)
   Genes: k141_19_6 or k141_19_8

10. Alanine transaminase (ALATA_L2)
   L-Alanine + Pyridoxal 5'-phosphate => Pyridoxamine 5'-phosphate + Pyruvate  (cytosol)
   Genes: k141_22_189

11. Hypothetical enyme (HYPOE), EC 3.1.3.74
   H2O + Pyridoxamine 5'-phosphate => Phosphate + Pyridoxamine  (cytosol)

12. Pyridoxamine kinase (PYDAMK), EC 2.7.1.35
   ATP + Pyridoxamine => ADP + H+ + Pyridoxamine 5'-phosphate  (cytosol)
   Genes: k141_19_33

13. Pyridoxamine 5'-phosphate oxidase (PYAM5PO), EC 1.4.3.5
   H2O + O2 + Pyridoxamine 5'-phosphate => Hydrogen peroxide + Ammonium + Pyridoxal 5'-phosphate  (cytosol)

14. D-alanine transaminase (ALATA_D2)
   D-Alanine + Pyridoxal 5'-phosphate => Pyridoxamine 5'-phosphate + Pyruvate  (cytosol)
   Genes: k141_22_189

15. Pyridoxal 5-phosphate phosphatase (PYDXPP), EC 3.1.3.74
   H2O + Pyridoxal 5'-phosphate => Phosphate + Pyridoxal  (cytosol)
   Genes: k141_22_310 or k141_38_64 or k141_5_39

16. Pyridoxal kinase (PYDXK), EC 2.7.1.35
   ATP + Pyridoxal => ADP + H+ + Pyridoxal 5'-phosphate  (cytosol)
   Genes: k141_19_33

17. Pyridoxal 5-phosphate synthase (PYDXS), EC 4.3.3.6
   Glyceraldehyde 3-phosphate + L-Glutamine + D-Ribulose 5-phosphate <=> L-Glutamate + 3 H2O + H+ + Phosphate + Pyridoxal 5'-phosphate  (cytosol)

18. Dihydrofolate synthase (DHFS), EC 6.3.2.12, 6.3.2.17
   ATP + Dihydropteroate + L-Glutamate => ADP + 7,8-Dihydrofolate + H+ + Phosphate  (cytosol)
   Genes: k141_48_15

19. Dihydrofolate reductase (DHFR), EC 1.5.1.3
   7,8-Dihydrofolate + H+ + Nicotinamide adenine dinucleotide phosphate - reduced <=> Nicotinamide adenine dinucleotide phosphate + 5,6,7,8-Tetrahydrofolate  (cytosol)
   Genes: k141_19_105 or k141_19_106 or k141_29_41 or k141_2_77

20. Glutamyl-tRNA synthetase (GLUTRS), EC 6.1.1.17, 6.1.1.24
   ATP + L-Glutamate + TRNA (Glu) => AMP + L-Glutamyl-tRNA(Glu) + Diphosphate  (cytosol)
   Genes: k141_9_65

21. Glutamyl-tRNA reductase (GLUTRR), EC 1.2.1.70
   L-Glutamyl-tRNA(Glu) + H+ + Nicotinamide adenine dinucleotide phosphate - reduced => L-Glutamate 1-semialdehyde + Nicotinamide adenine dinucleotide phosphate + TRNA (Glu)  (cytosol)

22. GSEALD
   L-Glutamate 1-semialdehyde + H2O + Nicotinamide adenine dinucleotide phosphate => L-Glutamate + 2 H+ + Nicotinamide adenine dinucleotide phosphate - reduced  (cytosol)

23. Glutamate-1-semialdehyde aminotransferase (G1SAT), EC 5.4.3.8
   L-Glutamate 1-semialdehyde <=> 5-Amino-4-oxopentanoate  (cytosol)

24. Biotin synthase (ala-L producing) (BTS2)
   L-Cysteine + Dethiobiotin <=> L-Alanine + Biotin + 2 H+  (cytosol)
   Genes: k141_44_10

25. Biotin synthase (BTS3r), EC 2.8.1.6
   Dethiobiotin + 2 Sulfur <=> Biotin + Hydrogen sulfide  (cytosol)
   Genes: k141_44_10

26. Aspartate 1-decarboxylase (ASP1DC), EC 4.1.1.11, 4.1.1.15
   L-Aspartate + H+ => Beta-Alanine + CO2  (cytosol)
   Genes: k141_57_48

27. Pantothenate synthase (PANTS), EC 6.3.2.1
   Beta-Alanine + ATP + (R)-Pantoate => AMP + H+ + (R)-Pantothenate + Diphosphate  (cytosol)
   Genes: k141_19_82

28. Pantothenate kinase (PNTK), EC 2.7.1.33
   ATP + (R)-Pantothenate => D-4'-Phosphopantothenate + ADP + H+  (cytosol)
   Genes: k141_38_145

29. Phosphopantothenate-cysteine ligase (PPNCL2), EC 6.3.2.5
   D-4'-Phosphopantothenate + CTP + L-Cysteine => N-((R)-4-Phosphopantothenoyl)-L-cysteine + CMP + H+ + Diphosphate  (cytosol)
   Genes: k141_22_328

30. Phosphopantothenoylcysteine decarboxylase (PPCDC), EC 4.1.1.36
   N-((R)-4-Phosphopantothenoyl)-L-cysteine + H+ => CO2 + Pantetheine 4'-phosphate  (cytosol)
   Genes: k141_22_328

31. Pantetheine-phosphate adenylyltransferase (PTPATi), EC 2.7.7.3
   ATP + H+ + Pantetheine 4'-phosphate => Dephospho-CoA + Diphosphate  (cytosol)
   Genes: k141_33_18

32. Dephospho-CoA kinase (DPCOAK), EC 2.7.1.24
   ATP + Dephospho-CoA => ADP + Coenzyme A + H+  (cytosol)
   Genes: k141_22_81

33. Biotin synthase (BTS4), EC 2.8.1.6
   S-Adenosyl-L-methionine + Dethiobiotin + Sulfur => Biotin + 5'-Deoxyadenosine + H+ + L-Methionine  (cytosol)
   Genes: k141_44_10

34. 5'-deoxyadenosine nuclosidase (5DOAN)
   5'-Deoxyadenosine + H2O => 5'-deoxyribose + Adenine  (cytosol)
   Genes: k141_44_14

35. 3,4-Dihydroxy-2-butanone-4-phosphate synthase (DB4PS), EC 4.1.99.12
   D-Ribulose 5-phosphate => 3,4-dihydroxy-2-butanone 4-phosphate + Formate  (cytosol)
   Genes: k141_53_55

36. Riboflavin synthase (RBFSa), EC 2.5.1.78, 2.5.1.9
   4-(1-D-Ribitylamino)-5-aminouracil + 3,4-dihydroxy-2-butanone 4-phosphate => 6,7-Dimethyl-8-(1-D-ribityl)lumazine + 2 H2O + Phosphate  (cytosol)
   Genes: k141_53_54 or k141_53_56 or (k141_53_54 and k141_53_56)

37. Riboflavin synthase (RBFSb), EC 2.5.1.9
   2 6,7-Dimethyl-8-(1-D-ribityl)lumazine => 4-(1-D-Ribitylamino)-5-aminouracil + Riboflavin C17H20N4O6  (cytosol)
   Genes: k141_53_54 or k141_53_56 or (k141_53_54 and k141_53_56)

38. Flavin reductase (FLVR), EC 1.5.1.30, 1.5.1.41
   H+ + Nicotinamide adenine dinucleotide phosphate - reduced + Riboflavin C17H20N4O6 => Nicotinamide adenine dinucleotide phosphate + Reduced riboflavin  (cytosol)
   Genes: k141_39_18

39. Riboflavin kinase (RBFK), EC 2.7.1.26
   ATP + Riboflavin C17H20N4O6 => ADP + FMN C17H19N4O9P + H+  (cytosol)
   Genes: k141_2_132

40. FMN adenylyltransferase (FMNAT), EC 2.7.7.2
   ATP + FMN C17H19N4O9P + H+ => Flavin adenine dinucleotide oxidized + Diphosphate  (cytosol)
   Genes: k141_2_132

41. FMN reductase (FMNRx), EC 1.5.1.-, 1.5.1.36, 1.5.1.39, 1.5.1.41, 1.5.1.42
   FMN C17H19N4O9P + H+ + Nicotinamide adenine dinucleotide - reduced => Reduced FMN + Nicotinamide adenine dinucleotide  (cytosol)
   Genes: k141_35_74

42. 1-hydroxy-2-methyl-2-(E)-butenyl 4-diphosphate reductase (dmpp) (DMPPS), EC 1.17.1.2
   1-hydroxy-2-methyl-2-(E)-butenyl 4-diphosphate + H+ + Nicotinamide adenine dinucleotide - reduced => Dimethylallyl diphosphate + H2O + Nicotinamide adenine dinucleotide  (cytosol)
   Genes: k141_19_83

43. Dimethylallyltranstransferase (DMATT), EC 2.5.1.1
   Dimethylallyl diphosphate + Isopentenyl diphosphate => Geranyl diphosphate + Diphosphate  (cytosol)
   Genes: k141_62_84 or k141_9_121

44. Geranyltranstransferase (GRTT), EC 2.5.1.10
   Geranyl diphosphate + Isopentenyl diphosphate => Farnesyl diphosphate + Diphosphate  (cytosol)
   Genes: k141_2_117 or k141_62_84 or k141_9_121

45. Octaprenyl pyrophosphate synthase (OCTDPS), EC 2.5.1.90
   Farnesyl diphosphate + 5 Isopentenyl diphosphate => All-trans-Octaprenyl diphosphate + 5 Diphosphate  (cytosol)
   Genes: k141_9_121

46. Undecaprenyl diphosphate synthase (UDCPDPS), EC 2.5.1.31
   Farnesyl diphosphate + 8 Isopentenyl diphosphate + H+ => 8 Diphosphate + Undecaprenyl diphosphate  (cytosol)
   Genes: k141_2_117 or (k141_2_117 and k141_9_121)

47. Isopentenyl-diphosphate D-isomerase (IPDDI), EC 5.3.3.2
   Isopentenyl diphosphate <=> Dimethylallyl diphosphate  (cytosol)
   Genes: k141_57_86

48. DTBTST
   2 S-Adenosyl-L-methionine + Dethiobiotin + Sulfur => Biotin + 2 5'-Deoxyadenosine + 2 L-Methionine  (cytosol)
   Genes: k141_44_10

49. GDP diphosphokinase (GDPDPK), EC 2.7.6.5
   ATP + GDP => AMP + H+ + Guanosine 3',5'-bis(diphosphate)  (cytosol)
   Genes: k141_0_44 or k141_44_72

50. Guanosine-3',5'-bis(diphosphate) 3'-diphosphatase (PPGPPDP), EC 3.1.7.2
   H2O + Guanosine 3',5'-bis(diphosphate) => GDP + Diphosphate  (cytosol)
   Genes: k141_0_44 or k141_44_72

51. Glutathione oxidoreductase (GTHOr), EC 1.8.1.7
   Oxidized glutathione + H+ + Nicotinamide adenine dinucleotide phosphate - reduced <=> 2 Reduced glutathione + Nicotinamide adenine dinucleotide phosphate  (cytosol)
   Genes: k141_19_158 or k141_30_5

52. Glutathione hydralase (periplasmic) (GTHRDHpp), EC 3.4.19.13
   Reduced glutathione + H2O => Cys Gly + L-Glutamate  (periplasm)

53. GTP cyclohydrolase I (GTPCI), EC 3.5.4.16
   GTP + H2O => 2-Amino-4-hydroxy-6-(erythro-1,2,3-trihydroxypropyl)dihydropteridine triphosphate + Formate + H+  (cytosol)

54. Dihydroneopterin triphosphate pyrophosphatase (DNTPPA), EC 3.6.1.67
   2-Amino-4-hydroxy-6-(erythro-1,2,3-trihydroxypropyl)dihydropteridine triphosphate + H2O => Dihydroneopterin monophosphate + H+ + Diphosphate  (cytosol)
   Genes: k141_13_80 or k141_19_80 or k141_39_137 or k141_57_113

55. Dihydroneopterin monophosphate dephosphorylase (DNMPPA), EC 3.6.1.-
   Dihydroneopterin monophosphate + H2O => Dihydroneopterin + Phosphate  (cytosol)
   Genes: k141_19_80 or k141_39_137 or k141_57_113

56. GTP cyclohydrolase II (25drapp) (GTPCII2), EC 3.5.4.25
   GTP + 3 H2O => 2,5-Diamino-6-(ribosylamino)-4-(3H)-pyrimidinone 5'-phosphate + Formate + 2 H+ + Diphosphate  (cytosol)
   Genes: k141_53_55

57. Diaminohydroxyphosphoribosylaminopryrimidine deaminase (25drapp) (DHPPDA2), EC 3.5.4.26
   2,5-Diamino-6-(ribosylamino)-4-(3H)-pyrimidinone 5'-phosphate + H2O + H+ => 5-Amino-6-(5'-phosphoribosylamino)uracil + Ammonium  (cytosol)
   Genes: k141_53_57

58. 5-amino-6-(5-phosphoribosylamino)uracil reductase (APRAUR), EC 1.1.1.193
   5-Amino-6-(5'-phosphoribosylamino)uracil + H+ + Nicotinamide adenine dinucleotide phosphate - reduced => 5-Amino-6-(5'-phosphoribitylamino)uracil + Nicotinamide adenine dinucleotide phosphate  (cytosol)
   Genes: k141_53_57

59. Pyrimidine phosphatase (PMDPHT), EC 3.1.3.-, 3.1.3.104
   5-Amino-6-(5'-phosphoribitylamino)uracil + H2O => 4-(1-D-Ribitylamino)-5-aminouracil + Phosphate  (cytosol)
   Genes: k141_38_64 or (k141_53_54 and k141_53_56)

60. GTP diphosphokinase (GTPDPK), EC 2.7.6.5
   ATP + GTP => AMP + Guanosine 3'-diphosphate 5'-triphosphate + H+  (cytosol)
   Genes: k141_0_44 or k141_44_72

61. Guanosine 3'-diphosphate 5'-triphosphate 3'-diphosphatase (GDPTPDP), EC 3.1.7.2
   Guanosine 3'-diphosphate 5'-triphosphate + H2O => GTP + Diphosphate  (cytosol)
   Genes: k141_44_72

62. Hydroxyethylthiazole kinase (HETZK), EC 2.7.1.50
   4-Methyl-5-(2-hydroxyethyl)-thiazole + ATP => 4-Methyl-5-(2-phosphoethyl)-thiazole + ADP + H+  (cytosol)
   Genes: k141_19_6 or k141_19_7

63. Hydroxymethylpyrimidine kinase (ATP) (HMPK1), EC 2.7.1.49
   4-Amino-5-hydroxymethyl-2-methylpyrimidine + ATP => 4-Amino-2-methyl-5-phosphomethylpyrimidine + ADP + H+  (cytosol)
   Genes: k141_19_33 or k141_19_8 or k141_25_64

64. Phosphomethylpyrimidine kinase (PMPK), EC 2.7.4.7
   4-Amino-2-methyl-5-phosphomethylpyrimidine + ATP => 2-Methyl-4-amino-5-hydroxymethylpyrimidine diphosphate + ADP  (cytosol)
   Genes: k141_13_72 or k141_19_33 or k141_19_8 or k141_25_64

65. 2-Methyl-4-amino-5-hydroxymethylpyrimidine diphosphatase (2MAHMP)
   2-Methyl-4-amino-5-hydroxymethylpyrimidine diphosphate + H2O => 4-Amino-2-methyl-5-phosphomethylpyrimidine + H+ + Phosphate  (cytosol)
   Genes: k141_38_64 or k141_5_39

66. Isochorismate synthase (ICHORS), EC 5.4.4.2
   Chorismate <=> Isochorismate  (cytosol)
   Genes: k141_25_12 or k141_25_13

67. Isochorismatase (ICHORT), EC 3.3.2.1
   H2O + Isochorismate => 2,3-Dihydro-2,3-dihydroxybenzoate + Pyruvate  (cytosol)

68. 2,3-dihydro-2,3-dihydroxybenzoate dehydrogenase (DHBD), EC 1.3.1.28
   2,3-Dihydro-2,3-dihydroxybenzoate + Nicotinamide adenine dinucleotide <=> 2,3-Dihydroxybenzoate + H+ + Nicotinamide adenine dinucleotide - reduced  (cytosol)
   Genes: k141_29_41

69. 2-succinyl-5-enolpyruvyl-6-hydroxy-3-cyclohexene-1-carboxylate synthase (SEPHCHCS), EC 2.2.1.9
   2-Oxoglutarate + H+ + Isochorismate => 2-succinyl-5-enolpyruvyl-6-hydroxy-3-cyclohexene-1-carboxylate + CO2  (cytosol)
   Genes: k141_25_13

70. 2-succinyl-6-hydroxy-2,4-cyclohexadiene 1-carboxylate synthase (SHCHCS3), EC 4.2.99.20
   2-succinyl-5-enolpyruvyl-6-hydroxy-3-cyclohexene-1-carboxylate => 2-Succinyl-6-hydroxy-2,4-cyclohexadiene-1-carboxylate + Pyruvate  (cytosol)
   Genes: k141_25_13

71. O-succinylbenzoate-CoA synthase (SUCBZS), EC 4.2.1.113
   2-Succinyl-6-hydroxy-2,4-cyclohexadiene-1-carboxylate => H2O + O-Succinylbenzoate  (cytosol)
   Genes: k141_25_15

72. O-succinylbenzoate-CoA ligase (SUCBZL), EC 6.2.1.26
   ATP + Coenzyme A + O-Succinylbenzoate => AMP + Diphosphate + O-Succinylbenzoyl-CoA  (cytosol)
   Genes: k141_25_10

73. 1,4-dihydroxy-2-napthoyl-CoA synthase (DHNCOAS)
   H+ + O-Succinylbenzoyl-CoA => 1,4-dihydroxy-2-napthoyl-CoA + H2O  (cytosol)
   Genes: k141_25_8

74. 1,4-dihydroxy-2-napthoyl-CoA thioesterase (DHNCOAT)
   1,4-dihydroxy-2-napthoyl-CoA + H2O => Coenzyme A + 1,4-Dihydroxy-2-naphthoate + H+  (cytosol)

75. Naphthoate synthase (NPHS), EC 4.1.3.36
   O-Succinylbenzoyl-CoA => Coenzyme A + 1,4-Dihydroxy-2-naphthoate  (cytosol)
   Genes: k141_25_8

76. 2-succinyl-6-hydroxy-2,4-cyclohexadiene 1-carboxylate synthase (SHCHCS2)
   Isochorismate + Succinate semialdehyde-thiamin diphosphate anion => 2-Succinyl-6-hydroxy-2,4-cyclohexadiene-1-carboxylate + Pyruvate + Thiamine diphosphate  (cytosol)
   Genes: k141_25_13

77. 2-oxoglutarate decarboxylase (OXGDC2), EC 4.1.1.71
   2-Oxoglutarate + H+ + Thiamine diphosphate => CO2 + Succinate semialdehyde-thiamin diphosphate anion  (cytosol)
   Genes: k141_25_13

78. Thiamin pyrophosphatase (TDP), EC 3.6.1.-, 3.6.1.15
   H2O + Thiamine diphosphate => H+ + Phosphate + Thiamin monophosphate  (cytosol)
   Genes: k141_25_173

79. 1-hydroxy-2-methyl-2-(E)-butenyl 4-diphosphate reductase (ipdp) (IPDPS), EC 1.17.1.2
   1-hydroxy-2-methyl-2-(E)-butenyl 4-diphosphate + H+ + Nicotinamide adenine dinucleotide - reduced => H2O + Isopentenyl diphosphate + Nicotinamide adenine dinucleotide  (cytosol)
   Genes: k141_19_83

80. Lipoate-ATP adenylate transferase (LIPATPT), EC 2.7.7.63, 6.3.1.20
   ATP + Lipoate + H+ => Lipoyl-AMP + Diphosphate  (cytosol)
   Genes: k141_19_113

81. Lipoyl-adenylate protein ligase (LIPAMPL)
   Lipoyl-AMP => AMP + Lipoate (protein bound)  (cytosol)
   Genes: k141_19_113 or k141_62_108

82. L threonine kinase (LTHRK), EC 2.7.1.177
   ATP + L-Threonine => ADP + H+ + L-Threonine O-3-phosphate  (cytosol)
   Genes: k141_9_24

83. 3-methyl-2-oxobutanoate hydroxymethyltransferase (MOHMT), EC 2.1.2.11
   3-Methyl-2-oxobutanoate + H2O + 5,10-Methylenetetrahydrofolate => 2-Dehydropantoate + 5,6,7,8-Tetrahydrofolate  (cytosol)

84. 2-dehydropantoate 2-reductase (DPR), EC 1.1.1.169
   2-Dehydropantoate + H+ + Nicotinamide adenine dinucleotide phosphate - reduced => Nicotinamide adenine dinucleotide phosphate + (R)-Pantoate  (cytosol)
   Genes: k141_35_123

85. NAD diphosphatase (NADDP), EC 3.6.1.22, 3.6.1.9
   H2O + Nicotinamide adenine dinucleotide => AMP + 2 H+ + NMN  (cytosol)
   Genes: k141_22_29

86. Nicotinamide-nucleotide adenylyltransferase (NMNAT), EC 2.7.7.1, 2.7.7.18
   ATP + H+ + NMN => Nicotinamide adenine dinucleotide + Diphosphate  (cytosol)
   Genes: k141_29_27

87. Nicotinamide-nucleotide amidase (NMNDA), EC 3.5.1.42
   H2O + NMN => Ammonium + Nicotinate D-ribonucleotide  (cytosol)
   Genes: k141_9_51

88. NAD kinase (NADK), EC 2.7.1.23
   ATP + Nicotinamide adenine dinucleotide => ADP + H+ + Nicotinamide adenine dinucleotide phosphate  (cytosol)
   Genes: k141_0_45

89. NAD nucleosidase (NADN), EC 3.2.2.5, 3.2.2.6, 3.5.1.-
   H2O + Nicotinamide adenine dinucleotide => ADPribose + H+ + Nicotinamide  (cytosol)

90. Nicotinamidase (NNAM), EC 3.5.1.19
   H2O + Nicotinamide => Nicotinate + Ammonium  (cytosol)
   Genes: k141_0_41 or k141_44_13

91. Nicotinic acid mononucleotide pyrophosphorylase (NAMNPP), EC 6.3.4.21
   ATP + H2O + Nicotinate + 5-Phospho-alpha-D-ribose 1-diphosphate => ADP + Nicotinate D-ribonucleotide + Phosphate + Diphosphate  (cytosol)
   Genes: k141_22_146

92. NAD synthase (nh3) (NADS1), EC 6.3.1.5, 6.3.5.1
   ATP + Deamino-NAD+ + Ammonium => AMP + H+ + Nicotinamide adenine dinucleotide + Diphosphate  (cytosol)
   Genes: k141_22_147

93. PNCDC, EC 4.1.1.30
   H+ + N-Pantothenoylcysteine => CO2 + Pantetheine  (cytosol)
   Genes: k141_38_145

94. Quinolinate synthase (QULNS), EC 2.5.1.72
   Dihydroxyacetone phosphate + Iminoaspartate => 2 H2O + Phosphate + Quinolinate  (cytosol)

95. Nicotinate-nucleotide diphosphorylase (carboxylating) (NNDPR), EC 2.4.2.19
   2 H+ + 5-Phospho-alpha-D-ribose 1-diphosphate + Quinolinate => CO2 + Nicotinate D-ribonucleotide + Diphosphate  (cytosol)

96. Pyridoxine 5-phosphate phosphatase (PDXPP), EC 3.1.3.74
   H2O + Pyridoxine 5'-phosphate => Phosphate + Pyridoxine  (cytosol)
   Genes: k141_22_310

97. Pyridoxine kinase (PYDXNK), EC 2.7.1.35
   ATP + Pyridoxine => ADP + H+ + Pyridoxine 5'-phosphate  (cytosol)
   Genes: k141_19_33